KBase model GCF_000012145.1: Synthesis and degradation of ketone bodies
Organism: Rickettsia felis Marseille-URRWFXCal2
3 reactions and 3 genes.
The model file names no subsystems; reactions are grouped by the subsystem or pathway that their identifiers have in BiGG, VMH, KEGG or MetaCyc, so a group may be only a fragment of its pathway.

1. (R)-3-Hydroxybutanoate:NAD+ oxidoreductase (rxn00992_c0), EC 1.1.1.30
   NAD + (R)-3-Hydroxybutanoate <=> NADH + H+ + Acetoacetate  (cytosol)
   Genes: RF_RS08220

2. succinyl-CoA:acetoacetate CoA-transferase (rxn00290_c0), EC 2.8.3.5
   Succinyl-CoA + Acetoacetate <=> Succinate + Acetoacetyl-CoA  (cytosol)
   Genes: RF_RS02030 or RF_RS02035

3. (S)-3-hydroxy-3-methylglutaryl-CoA acetoacetate-lyase (acetyl-CoA-forming) (rxn00991_c0), EC 4.1.3.4
   Acetyl-CoA + Acetoacetate => HMG-CoA  (cytosol)